One subsystem of SRR9222279.asm1 (Gibbons-Lab/2021_microbiome_course_data), a genome-scale metabolic model of an organism or community that the file does not name: 15 reactions and 13 genes.
The model file names no subsystems; reactions are grouped by the subsystem or pathway that their identifiers have in BiGG, VMH, KEGG or MetaCyc, so a group may be only a fragment of its pathway.

1. N-acetylglucosamine kinase, EC 2.7.1.59
   N-Acetyl-D-glucosamine + ATP → N-Acetyl-D-glucosamine 6-phosphate + ADP + H+  (cytosol)
   Genes: k141_28_123 or k141_33_110

2. Murein D,D-endopeptidase (murein4px4px4p) (periplasm)
   H2O + Three disacharide linked murein units (tetrapeptide crosslinked tetrapeptide (A2pm->D-ala) & tetrapeptide corsslinked tetrapeptide (A2pm->D-ala)) (middle of chain) → Three disacharide linked murein units (tetrapeptide crosslinked tetrapeptide (A2pm->D-ala), one uncrosslinked tetrapaptide) (middle of chain)  (periplasm)

3. Murein lytic transglycosylase (murein4px4p4p) (periplasm)
   Three disacharide linked murein units (tetrapeptide crosslinked tetrapeptide (A2pm->D-ala), one uncrosslinked tetrapaptide) (middle of chain) → N-Acetyl-D-glucosamine(anhydrous)N-Acetylmuramyl-tetrapeptide + Two disacharide linked murein units, tetrapeptide corsslinked tetrapeptide (A2pm->D-ala) (middle of chain)  (periplasm)
   Genes: k141_24_107 or k141_24_68

4. N-Acetyl-D-glucosamine(anhydrous)N-Acetylmuramyl-tetrapeptide amidase (periplasm)
   N-Acetyl-D-glucosamine(anhydrous)N-Acetylmuramyl-tetrapeptide + H2O → L-alanine-D-glutamate-meso-2,6-diaminoheptanedioate-D-alanine + N-Acetyl-D-glucosamine(anhydrous)N-Acetylmuramic acid  (periplasm)
   Genes: k141_23_63

5. Tetrapeptide (LalaDgluMdapDala) transport via ABC system (periplasm)
   L-alanine-D-glutamate-meso-2,6-diaminoheptanedioate-D-alanine [periplasm] + ATP [cytosol] + H2O [cytosol] → L-alanine-D-glutamate-meso-2,6-diaminoheptanedioate-D-alanine [cytosol] + ADP [cytosol] + H+ [cytosol] + Phosphate [cytosol]
   Genes: k141_24_60 or (k141_24_60 and k141_30_53) or (k141_30_55 and k141_30_56) or (k141_30_52 and k141_30_55 and k141_30_56) or (k141_30_55 and k141_30_56 and k141_38_16)

6. UDP-N-acetylmuramate:L-alanyl-gamma-D-glutamyl-meso-diaminopimelate-D-alanine ligase
   L-alanine-D-glutamate-meso-2,6-diaminoheptanedioate-D-alanine + ATP + UDP-N-acetylmuramate → ADP + H+ + Phosphate + UDP-N-acetylmuramoyl-L-alanyl-D-gamma-glutamyl-meso-2,6-diaminopimelate-D-alanine  (cytosol)
   Genes: k141_24_109 or k141_33_107

7. UDP-N-acetylmuramoyl-L-alanyl-D-gamma-glutamyl-meso-2,6-diaminopimelate-D-alanine L,D-carboxypeptidase
   H2O + UDP-N-acetylmuramoyl-L-alanyl-D-gamma-glutamyl-meso-2,6-diaminopimelate-D-alanine → D-Alanine + UDP-N-acetylmuramoyl-L-alanyl-D-gamma-glutamyl-meso-2,6-diaminopimelate  (cytosol)

8. Murein D,D-endopeptidase (murein4px4p) (periplasm)
   H2O + Two disacharide linked murein units, tetrapeptide corsslinked tetrapeptide (A2pm->D-ala) (middle of chain) → Two linked disacharide tetrapeptide murein units (uncrosslinked, middle of chain)  (periplasm)

9. Murein lytic transglycosylase (murein4p4p) (periplasm)
   Two linked disacharide tetrapeptide murein units (uncrosslinked, middle of chain) → 2 N-Acetyl-D-glucosamine(anhydrous)N-Acetylmuramyl-tetrapeptide  (periplasm)
   Genes: k141_24_107 or k141_24_68

10. Murein L,D-endopeptidase (murein5px3p) (periplasm)
   H2O + Two disacharide linked murein units, pentapeptide corsslinked tripeptide (A2pm->A2pm) (middle of chain) → Two linked disacharide pentapeptide and tripeptide murein units (uncrosslinked, middle of chain)  (periplasm)

11. Murein lytic transglycosylase (murein4p3p) (periplasm)
   Two linked disacharide tetrapeptide and tripeptide murein units (uncrosslinked, middle of chain) → N-Acetyl-D-glucosamine(anhydrous)N-Acetylmuramyl-tripeptide + N-Acetyl-D-glucosamine(anhydrous)N-Acetylmuramyl-tetrapeptide  (periplasm)
   Genes: k141_24_107 or k141_24_68

12. N-Acetyl-D-glucosamine(anhydrous)N-Acetylmuramyl-tripeptide amidase (periplasm)
   N-Acetyl-D-glucosamine(anhydrous)N-Acetylmuramyl-tripeptide + H2O → L-alanine-D-glutamate-meso-2,6-diaminoheptanedioate + N-Acetyl-D-glucosamine(anhydrous)N-Acetylmuramic acid  (periplasm)
   Genes: k141_23_63

13. Tripeptide (LalaDgluMdap) transport via ABC system (periplasm)
   L-alanine-D-glutamate-meso-2,6-diaminoheptanedioate [periplasm] + ATP [cytosol] + H2O [cytosol] → L-alanine-D-glutamate-meso-2,6-diaminoheptanedioate [cytosol] + ADP [cytosol] + H+ [cytosol] + Phosphate [cytosol]
   Genes: k141_24_60 or (k141_24_60 and k141_30_53) or (k141_30_55 and k141_30_56) or (k141_30_55 and k141_30_56 and k141_38_16)

14. UDP-N-acetylmuramate:L-alanyl-gamma-D-glutamyl-meso-diaminopimelate ligase
   L-alanine-D-glutamate-meso-2,6-diaminoheptanedioate + ATP + UDP-N-acetylmuramate → ADP + H+ + Phosphate + UDP-N-acetylmuramoyl-L-alanyl-D-gamma-glutamyl-meso-2,6-diaminopimelate  (cytosol)
   Genes: k141_24_109 or k141_33_107

15. Murein lytic transglycosylase (murein3p3p) (periplasm)
   Two linked disacharide tripeptide murein units (uncrosslinked, middle of chain) → 2 N-Acetyl-D-glucosamine(anhydrous)N-Acetylmuramyl-tripeptide  (periplasm)
   Genes: k141_24_107 or k141_24_68

Genes: k141_24_60, k141_30_53, k141_30_55, k141_30_56, k141_38_16, k141_30_52, k141_28_123, k141_33_110, k141_23_63, k141_24_107, k141_24_68, k141_24_109, k141_33_107

Subsystem: Murein Recycling